A KEGG organism pathway
Organism: Yersinia pseudotuberculosis MD67 (Prokaryotes > Bacteria > Enterobacteria > Yersinia) (part 5 of 9)
Projected from a reference pathway through KEGG orthologs, so not all of it need apply to this organism.

Reaction sequence 68:
1. L-Glutamate <=> gamma-L-Glutamyl-L-cysteine. ATP + L-Glutamate + L-Cysteine <=> ADP + Orthophosphate + gamma-L-Glutamyl-L-cysteine (R00894, EC 6.3.2.2). Catalysed by glutamate---cysteine ligase: gshA (BZ21_36).
2. gamma-L-Glutamyl-L-cysteine <=> Glutathione. ATP + gamma-L-Glutamyl-L-cysteine + Glycine <=> ADP + Orthophosphate + Glutathione (R00497, EC 6.3.2.3). Catalysed by glutathione synthase: gshB (BZ21_2492).

Reaction sequence 69:
1. Acetyl-CoA <=> Acetyl phosphate. Acetyl-CoA + Orthophosphate <=> CoA + Acetyl phosphate (R00230, EC 2.3.1.8). Catalysed by phosphate acetyltransferase: pta (BZ21_1893).
2. Acetyl phosphate <=> Acetate. ATP + Acetate <=> ADP + Acetyl phosphate (R00315, EC 2.7.2.1). Catalysed by acetate kinase: ackA (BZ21_1892).

Reaction sequence 70:
1. Starch <=> D-Glucose 1-phosphate. Starch + Orthophosphate <=> Amylose + D-Glucose 1-phosphate (R02111, EC 2.4.1.1). Catalysed by glycogen phosphorylase: glgP (BZ21_3109), glgP (BZ21_3117); 4-alpha-glucanotransferase: malQ (BZ21_3108); glycogen debranching enzyme: glgX (BZ21_3120).
2. D-Glucose 1-phosphate <=> D-Glucose 6-phosphate (R08639, EC 5.4.2.2). Catalysed by phosphoglucomutase: pgm (BZ21_2228).

Reaction sequence 71:
1. L-Proline <=> (S)-1-Pyrroline-5-carboxylate. L-Proline + Quinone <=> (S)-1-Pyrroline-5-carboxylate + Hydroquinone (R01253, EC 1.5.5.2). Catalysed by RHH-type transcriptional regulator, proline utilization regulon repressor / proline dehydrogenase / delta 1-pyrroline-5-carboxylate dehydrogenase: BZ21_1076.
2. (S)-1-Pyrroline-5-carboxylate <=> L-Glutamate 5-semialdehyde. L-Glutamate 5-semialdehyde <=> (S)-1-Pyrroline-5-carboxylate + H2O (R03314). Non-enzymatic.
3. L-Glutamate 5-semialdehyde <=> L-Glutamate. L-Glutamate 5-semialdehyde + NADP+ + H2O <=> L-Glutamate + NADPH + H+ (R13148, EC 1.2.1.88). Catalysed by RHH-type transcriptional regulator, proline utilization regulon repressor / proline dehydrogenase / delta 1-pyrroline-5-carboxylate dehydrogenase: BZ21_1076.

Reaction sequence 72:
1. UDP-N-acetyl-alpha-D-glucosamine <=> UDP-N-acetyl-D-mannosamine (R00420, EC 5.1.3.14). Catalysed by UDP-N-acetylglucosamine 2-epimerase (non-hydrolysing): BZ21_3521.
2. UDP-N-acetyl-D-mannosamine <=> UDP-N-acetyl-D-mannosaminouronate. UDP-N-acetyl-D-mannosamine + 2 NAD+ + H2O <=> UDP-N-acetyl-D-mannosaminouronate + 2 NADH + 2 H+ (R03317, EC 1.1.1.336). Catalysed by UDP-N-acetyl-D-mannosaminuronic acid dehydrogenase: BZ21_3522.

Reaction sequence 73 (genes listed for only part of it):
1. CO2 + D-Ribulose 1,5-bisphosphate <=> 3-Phospho-D-glycerate. Reaction R00024. No gene is listed for this step.
2. 3-Phospho-D-glycerate <=> 3-Phospho-D-glyceroyl phosphate. Reaction R01512 (BZ21_2481), as in step 7 of reaction sequence 12.
3. 3-Phospho-D-glyceroyl phosphate <=> D-Glyceraldehyde 3-phosphate. Reaction R01061 (gap), as in step 6 of reaction sequence 12.
4. D-Glyceraldehyde 3-phosphate <=> Glycerone phosphate. Reaction R01015 (tpiA), as in step 5 of reaction sequence 12.
5. D-Glyceraldehyde 3-phosphate + Glycerone phosphate <=> D-Fructose 1,6-bisphosphate. Reaction R01068 (fbaA, BZ21_3140), as in step 4 of reaction sequence 12.
6. D-Fructose 1,6-bisphosphate <=> D-Fructose 6-phosphate. Reaction R00762 (glpX, BZ21_3830), as in step 8 of reaction sequence 20.
7. D-Fructose 6-phosphate + D-Glyceraldehyde 3-phosphate <=> D-Erythrose 4-phosphate + D-Xylulose 5-phosphate. Reaction R01067 (BZ21_19, BZ21_20, tkt), as in step 8 of reaction sequence 5.
8. D-Erythrose 4-phosphate + Glycerone phosphate <=> Sedoheptulose 1,7-bisphosphate. Sedoheptulose 1,7-bisphosphate <=> Glycerone phosphate + D-Erythrose 4-phosphate (R01829, EC 4.1.2.13). Catalysed by fructose-bisphosphate aldolase, class II: fbaA, BZ21_3140.
9. From the product of step 7: D-Erythrose 4-phosphate + D-Fructose 6-phosphate <=> Sedoheptulose 7-phosphate + D-Glyceraldehyde 3-phosphate. Reaction R08575 (tal), as in step 7 of reaction sequence 5.
10. From the product of step 8: Sedoheptulose 1,7-bisphosphate <=> Sedoheptulose 7-phosphate. Reaction R01845. No gene is listed for this step.
11. Sedoheptulose 7-phosphate + D-Glyceraldehyde 3-phosphate <=> D-Ribose 5-phosphate + D-Xylulose 5-phosphate. Reaction R01641 (BZ21_19, BZ21_20, tkt), as in step 6 of reaction sequence 5.
12. D-Ribose 5-phosphate <=> D-Ribulose 5-phosphate. Reaction R01056 (rpiA, rpiB), as in step 5 of reaction sequence 5.
13. From the product of step 11: D-Xylulose 5-phosphate <=> D-Ribulose 5-phosphate. Reaction R01529 (rpe), as in step 4 of reaction sequence 5.
14. D-Ribulose 5-phosphate <=> D-Ribulose 1,5-bisphosphate. ATP + D-Ribulose 5-phosphate <=> ADP + D-Ribulose 1,5-bisphosphate (R01523, EC 2.7.1.19). Catalysed by phosphoribulokinase: BZ21_3058.

Reaction sequence 74 (genes listed for only part of it):
1. Acetyl-CoA <=> Pyruvate. Reaction R01196 (nifJ), as in the alternative to steps 1-3 of reaction sequence 53. Alternatively: Reaction R10866 (nifJ), as in the alternative to steps 1-3 of reaction sequence 53.
2. Pyruvate <=> Phosphoenolpyruvate. ATP + Pyruvate + H2O <=> AMP + Phosphoenolpyruvate + Orthophosphate (R00199, EC 2.7.9.2). Catalysed by pyruvate, water dikinase: ppsA (BZ21_1606).
3. Phosphoenolpyruvate <=> Oxaloacetate. Orthophosphate + Oxaloacetate <=> H2O + Phosphoenolpyruvate + CO2 (R00345, EC 4.1.1.31). Catalysed by phosphoenolpyruvate carboxylase: BZ21_3450.
4. Oxaloacetate <=> (S)-Malate. Reaction R00342 (mdh), as in step 10 of reaction sequence 6.
5. (S)-Malate <=> Fumarate. Reaction R01082 (fumA, fumC), as in step 9 of reaction sequence 6.
6. Fumarate <=> Succinate. Reaction R02164 (sdhA, sdhB, sdhC, sdhD, frdA, frdB, frdC, frdD), as in step 8 of reaction sequence 6.
7. Succinate <=> Succinyl-CoA. Reaction R00405 (sucD, sucC), as in step 7 of reaction sequence 6.
8. Succinyl-CoA <=> 2-Oxoglutarate. Reaction R01197. No gene is listed for this step.
9. 2-Oxoglutarate <=> Isocitrate. Reaction R00267 (icd), as in step 3 of reaction sequence 6.
10. Isocitrate <=> cis-Aconitate. Reaction R01900 (acnB, acnA), as in step 2 of reaction sequence 6.
11. cis-Aconitate <=> Citrate. Reaction R01325 (acnB, acnA), as in step 2 of reaction sequence 6.
12. Citrate <=> (3S)-Citryl-CoA. Reaction R01322. No gene is listed for this step.
13. (3S)-Citryl-CoA <=> Oxaloacetate + Acetyl-CoA. Reaction R00354. No gene is listed for this step.

Reaction sequence 75 (genes listed for only part of it):
1. D-Glyceraldehyde 3-phosphate + Pyruvate <=> 1-Deoxy-D-xylulose 5-phosphate. Pyruvate + D-Glyceraldehyde 3-phosphate <=> 1-Deoxy-D-xylulose 5-phosphate + CO2 (R05636, EC 2.2.1.7). Catalysed by 1-deoxy-D-xylulose-5-phosphate synthase: dxs (BZ21_184).
2. 1-Deoxy-D-xylulose 5-phosphate <=> 2-C-Methyl-D-erythritol 4-phosphate. 2-C-Methyl-D-erythritol 4-phosphate + NADP+ <=> 1-Deoxy-D-xylulose 5-phosphate + NADPH + H+ (R05688, EC 1.1.1.267). Catalysed by 1-deoxy-D-xylulose-5-phosphate reductoisomerase: dxr (BZ21_2312).
3. 2-C-Methyl-D-erythritol 4-phosphate <=> 4-(Cytidine 5'-diphospho)-2-C-methyl-D-erythritol. 2-C-Methyl-D-erythritol 4-phosphate + CTP <=> 4-(Cytidine 5'-diphospho)-2-C-methyl-D-erythritol + Diphosphate (R05633, EC 2.7.7.60). Catalysed by 2-C-methyl-D-erythritol 4-phosphate cytidylyltransferase: ispD (BZ21_4153).
4. 4-(Cytidine 5'-diphospho)-2-C-methyl-D-erythritol <=> 2-Phospho-4-(cytidine 5'-diphospho)-2-C-methyl-D-erythritol. 4-(Cytidine 5'-diphospho)-2-C-methyl-D-erythritol + ATP <=> 2-Phospho-4-(cytidine 5'-diphospho)-2-C-methyl-D-erythritol + ADP (R05634, EC 2.7.1.148). Catalysed by 4-diphosphocytidyl-2-C-methyl-D-erythritol kinase: ispE (BZ21_1280).
5. 2-Phospho-4-(cytidine 5'-diphospho)-2-C-methyl-D-erythritol <=> 2-C-Methyl-D-erythritol 2,4-cyclodiphosphate. 2-Phospho-4-(cytidine 5'-diphospho)-2-C-methyl-D-erythritol <=> 2-C-Methyl-D-erythritol 2,4-cyclodiphosphate + CMP (R05637, EC 4.6.1.12). Catalysed by 2-C-methyl-D-erythritol 2,4-cyclodiphosphate synthase: ispF (BZ21_4154).
6. 2-C-Methyl-D-erythritol 2,4-cyclodiphosphate <=> 1-Hydroxy-2-methyl-2-butenyl 4-diphosphate. 2-C-Methyl-D-erythritol 2,4-cyclodiphosphate + 2 Reduced ferredoxin <=> 1-Hydroxy-2-methyl-2-butenyl 4-diphosphate + H2O + 2 Oxidized ferredoxin (R08689, EC 1.17.7.1). Catalysed by (E)-4-hydroxy-3-methylbut-2-enyl-diphosphate synthase: ispG (BZ21_2145). Alternatively: 1-Hydroxy-2-methyl-2-butenyl 4-diphosphate + H2O + Oxidized flavodoxin <=> 2-C-Methyl-D-erythritol 2,4-cyclodiphosphate + Reduced flavodoxin (R10859, EC 1.17.7.3). Catalysed by (E)-4-hydroxy-3-methylbut-2-enyl-diphosphate synthase: ispG.
7. 1-Hydroxy-2-methyl-2-butenyl 4-diphosphate <=> Isopentenyl diphosphate. 1-Hydroxy-2-methyl-2-butenyl 4-diphosphate + 2 Reduced ferredoxin + 2 H+ <=> Isopentenyl diphosphate + 2 Oxidized ferredoxin + H2O (R05884, EC 1.17.7.4). Catalysed by 4-hydroxy-3-methylbut-2-en-1-yl diphosphate reductase: ispH (BZ21_4003).
8. Isopentenyl diphosphate <=> Dimethylallyl diphosphate. Reaction R01123. No gene is listed for this step.

Reaction sequence 76 (genes listed for only part of it):
1. Malonyl-[acyl-carrier protein] <=> Malonyl-[acp] methyl ester. S-Adenosyl-L-methionine + Malonyl-[acyl-carrier protein] <=> S-Adenosyl-L-homocysteine + Malonyl-[acp] methyl ester (R09543, EC 2.1.1.197). Catalysed by malonyl-CoA O-methyltransferase: bioC (BZ21_446).
2. Malonyl-[acp] methyl ester <=> 3-Ketoglutaryl-[acp] methyl ester. Malonyl-[acp] methyl ester + Malonyl-[acyl-carrier protein] <=> 3-Ketoglutaryl-[acp] methyl ester + CO2 + Acyl-carrier protein (R10115, EC 2.3.1.179, 2.3.1.41). Catalysed by 3-oxoacyl-[acyl-carrier-protein] synthase I: fabB, BZ21_809; 3-oxoacyl-[acyl-carrier-protein] synthase II: fabF.
3. 3-Ketoglutaryl-[acp] methyl ester <=> 3-Hydroxyglutaryl-[acp] methyl ester. 3-Ketoglutaryl-[acp] methyl ester + NADPH + H+ <=> 3-Hydroxyglutaryl-[acp] methyl ester + NADP+ (R10116, EC 1.1.1.100). Catalysed by 3-oxoacyl-[acyl-carrier protein] reductase: fabG, BZ21_810.
4. 3-Hydroxyglutaryl-[acp] methyl ester <=> Enoylglutaryl-[acp] methyl ester. 3-Hydroxyglutaryl-[acp] methyl ester <=> Enoylglutaryl-[acp] methyl ester + H2O (R10117, EC 4.2.1.59). Catalysed by 3-hydroxyacyl-[acyl-carrier-protein] dehydratase: fabZ, BZ21_808.
5. Enoylglutaryl-[acp] methyl ester <=> Glutaryl-[acp] methyl ester. Reaction R10118. No gene is listed for this step.
6. Glutaryl-[acp] methyl ester <=> 3-Ketopimeloyl-[acp] methyl ester. Glutaryl-[acp] methyl ester + Malonyl-[acyl-carrier protein] <=> 3-Ketopimeloyl-[acp] methyl ester + CO2 + Acyl-carrier protein (R10119, EC 2.3.1.179, 2.3.1.41). Catalysed by 3-oxoacyl-[acyl-carrier-protein] synthase I: fabB, BZ21_809; 3-oxoacyl-[acyl-carrier-protein] synthase II: fabF.
7. 3-Ketopimeloyl-[acp] methyl ester <=> 3-Hydroxypimeloyl-[acp] methyl ester. 3-Ketopimeloyl-[acp] methyl ester + NADPH + H+ <=> 3-Hydroxypimeloyl-[acp] methyl ester + NADP+ (R10120, EC 1.1.1.100). Catalysed by 3-oxoacyl-[acyl-carrier protein] reductase: fabG, BZ21_810.
8. 3-Hydroxypimeloyl-[acp] methyl ester <=> Enoylpimeloyl-[acp] methyl ester. 3-Hydroxypimeloyl-[acp] methyl ester <=> Enoylpimeloyl-[acp] methyl ester + H2O (R10121, EC 4.2.1.59). Catalysed by 3-hydroxyacyl-[acyl-carrier-protein] dehydratase: fabZ, BZ21_808.
9. Enoylpimeloyl-[acp] methyl ester <=> Pimeloyl-[acyl-carrier protein] methyl ester. Reaction R10122. No gene is listed for this step.
10. Pimeloyl-[acyl-carrier protein] methyl ester <=> Pimeloyl-[acyl-carrier protein]. Pimeloyl-[acyl-carrier protein] methyl ester + H2O <=> Pimeloyl-[acyl-carrier protein] + Methanol (R09725, EC 3.1.1.85). Catalysed by pimeloyl-[acyl-carrier protein] methyl ester esterase: bioH (BZ21_3105).

Reaction sequence 77 (genes listed for only part of it):
1. D-Glucose 1-phosphate <=> CDP-glucose. CTP + D-Glucose 1-phosphate <=> Diphosphate + CDP-glucose (R00956, EC 2.7.7.33). Catalysed by glucose-1-phosphate cytidylyltransferase: rfbF (BZ21_242).
2. CDP-glucose <=> CDP-4-dehydro-6-deoxy-D-glucose. CDP-glucose <=> CDP-4-dehydro-6-deoxy-D-glucose + H2O (R02426, EC 4.2.1.45). Catalysed by CDP-glucose 4,6-dehydratase: rfbG (BZ21_243).
3. CDP-4-dehydro-6-deoxy-D-glucose <=> CDP-4-dehydro-3,6-dideoxy-D-glucose. CDP-4-dehydro-3,6-dideoxy-D-glucose + NAD+ + H2O <=> CDP-4-dehydro-6-deoxy-D-glucose + NADH + H+ (R03391, EC 1.17.1.1). Catalysed by CDP-4-dehydro-6-deoxyglucose reductase, E3: ascD (BZ21_241); CDP-4-dehydro-6-deoxyglucose reductase, E1: ddhC (BZ21_244). Alternatively: CDP-4-dehydro-3,6-dideoxy-D-glucose + NADP+ + H2O <=> CDP-4-dehydro-6-deoxy-D-glucose + NADPH + H+ (R03392, EC 1.17.1.1). Catalysed by CDP-4-dehydro-6-deoxyglucose reductase, E3: ascD; CDP-4-dehydro-6-deoxyglucose reductase, E1: ddhC.
4. CDP-4-dehydro-3,6-dideoxy-D-glucose <=> CDP-3,6-dideoxy-D-glucose. CDP-3,6-dideoxy-D-glucose + NADP+ <=> CDP-4-dehydro-3,6-dideoxy-D-glucose + NADPH + H+ (R04265, EC 1.1.1.342). Catalysed by CDP-paratose synthetase: BZ21_245.
5. CDP-3,6-dideoxy-D-glucose <=> CDP-3,6-dideoxy-D-mannose. Reaction R04266. No gene is listed for this step.

Reaction sequence 78 (genes listed for only part of it):
1. Oxaloacetate + Propanoyl-CoA <=> 2-Methylcitrate. Reaction R00931. No gene is listed for this step.
2. 2-Methylcitrate <=> 2-Methyl-trans-aconitate. Reaction R11263. No gene is listed for this step.
3. 2-Methyl-trans-aconitate <=> (Z)-But-2-ene-1,2,3-tricarboxylate. Reaction R11264. No gene is listed for this step.
4. (Z)-But-2-ene-1,2,3-tricarboxylate <=> (2S,3R)-3-Hydroxybutane-1,2,3-tricarboxylate. (2S,3R)-3-Hydroxybutane-1,2,3-tricarboxylate <=> (Z)-But-2-ene-1,2,3-tricarboxylate + H2O (R04425, EC 4.2.1.99). Catalysed by aconitate hydratase 2 / 2-methylisocitrate dehydratase: acnB; aconitate hydratase A / 2-methylisocitrate dehydratase: acnA.
5. (2S,3R)-3-Hydroxybutane-1,2,3-tricarboxylate <=> Succinate. (2S,3R)-3-Hydroxybutane-1,2,3-tricarboxylate <=> Pyruvate + Succinate (R00409, EC 4.1.3.30). Catalysed by isocitrate/methylisocitrate lyase: aceA.
6. Succinate <=> Fumarate. Reaction R02164 (sdhA, sdhB, sdhC, sdhD, frdA, frdB, frdC, frdD), as in step 8 of reaction sequence 6.
7. Fumarate <=> (S)-Malate. Reaction R01082 (fumA, fumC), as in step 9 of reaction sequence 6.
8. (S)-Malate <=> Oxaloacetate. Reaction R00342 (mdh), as in step 10 of reaction sequence 6.

Reaction sequence 79 (genes listed for only part of it):
1. AMP <=> IMP. Reaction R00181. No gene is listed for this step.
2. IMP <=> Inosine. IMP + H2O <=> Inosine + Orthophosphate (R01126, EC 3.1.3.5, 3.1.3.-). Catalysed by 5'-nucleotidase: BZ21_372; 5'/3'-nucleotidase: surE (BZ21_4156); 5'-nucleotidase / UDP-sugar diphosphatase: BZ21_263; GMP/IMP 5'-nucleotidase: BZ21_3093.
3. From the substrate of step 1: AMP <=> Adenosine. AMP + H2O <=> Adenosine + Orthophosphate (R00183, EC 3.1.3.5). Catalysed by 5'-nucleotidase: BZ21_372; 5'/3'-nucleotidase: surE; 5'-nucleotidase / UDP-sugar diphosphatase: BZ21_263.
4. Adenosine <=> Inosine. Adenosine + H2O <=> Inosine + Ammonia (R01560, EC 3.5.4.4). Catalysed by adenosine deaminase: add (BZ21_1461); purine-nucleoside/S-methyl-5'-thioadenosine phosphorylase / adenosine deaminase: BZ21_88.
5. Inosine <=> Hypoxanthine. Inosine + Orthophosphate <=> Hypoxanthine + alpha-D-Ribose 1-phosphate (R01863, EC 2.4.2.1). Catalysed by purine-nucleoside phosphorylase: xapA (BZ21_464); purine-nucleoside phosphorylase: deoD (BZ21_3964); purine-nucleoside/S-methyl-5'-thioadenosine phosphorylase / adenosine deaminase: BZ21_88; purine/pyrimidine-nucleoside phosphorylase: BZ21_156.
6. Hypoxanthine <=> Xanthine. Reaction R01768 or R01769. No gene is listed for this step.
7. Xanthine <=> Urate. Reaction R02103 or R02107. No gene is listed for this step.

Reaction sequence 80 (genes listed for only part of it):
1. L-Glutamate <=> 4-Aminobutanoate. Reaction R00261. No gene is listed for this step.
2. 4-Aminobutanoate <=> Succinate semialdehyde. 4-Aminobutanoate + 2-Oxoglutarate <=> Succinate semialdehyde + L-Glutamate (R01648, EC 2.6.1.19). Catalysed by 4-aminobutyrate aminotransferase: gabT (BZ21_2114).
3. Succinate semialdehyde <=> Succinate. Succinate semialdehyde + NAD+ + H2O <=> Succinate + NADH + H+ (R00713, EC 1.2.1.16). Catalysed by succinate-semialdehyde dehydrogenase / glutarate-semialdehyde dehydrogenase: BZ21_2872, gabD (BZ21_596). Alternatively: Succinate semialdehyde + NADP+ + H2O <=> Succinate + NADPH + H+ (R00714, EC 1.2.1.16, 1.2.1.79). Catalysed by succinate-semialdehyde dehydrogenase / glutarate-semialdehyde dehydrogenase: BZ21_2872, gabD.

Reaction sequence 81 (genes listed for only part of it):
1. Tetrahydrofolate <=> 5,10-Methylenetetrahydrofolate. 5,10-Methylenetetrahydrofolate + Glycine + H2O <=> Tetrahydrofolate + L-Serine (R00945, EC 2.1.2.1). Catalysed by glycine hydroxymethyltransferase: BZ21_2170.
2. 5,10-Methylenetetrahydrofolate <=> 5,10-Methenyltetrahydrofolate. 5,10-Methylenetetrahydrofolate + NADP+ <=> 5,10-Methenyltetrahydrofolate + NADPH (R01220, EC 1.5.1.5). Catalysed by methylenetetrahydrofolate dehydrogenase (NADP+) / methenyltetrahydrofolate cyclohydrolase: folD (BZ21_283).
3. 5,10-Methenyltetrahydrofolate <=> 10-Formyltetrahydrofolate. 5,10-Methenyltetrahydrofolate + H2O <=> 10-Formyltetrahydrofolate + H+ (R01655, EC 3.5.4.9). Catalysed by methylenetetrahydrofolate dehydrogenase (NADP+) / methenyltetrahydrofolate cyclohydrolase: folD.
4. 10-Formyltetrahydrofolate <=> Tetrahydrofolate. Reaction R00943. No gene is listed for this step.

Reaction sequence 82 (genes listed for only part of it):
1. Pyruvate <=> (R)-2-Methylmalate. Reaction R07399. No gene is listed for this step.
2. (R)-2-Methylmalate <=> 2-Methylmaleate. (R)-2-Methylmalate <=> 2-Methylmaleate + H2O (R03896, EC 4.2.1.35). Catalysed by 3-isopropylmalate/(R)-2-methylmalate dehydratase large subunit: leuC; 3-isopropylmalate/(R)-2-methylmalate dehydratase small subunit: leuD.
3. 2-Methylmaleate <=> D-erythro-3-Methylmalate. 2-Methylmaleate + H2O <=> D-erythro-3-Methylmalate (R03898, EC 4.2.1.35). Catalysed by 3-isopropylmalate/(R)-2-methylmalate dehydratase large subunit: leuC; 3-isopropylmalate/(R)-2-methylmalate dehydratase small subunit: leuD.
4. D-erythro-3-Methylmalate <=> 2-Oxobutanoate. 2-Oxobutanoate + CO2 + NADH + H+ <=> D-erythro-3-Methylmalate + NAD+ (R00994, EC 1.1.1.85). Catalysed by 3-isopropylmalate dehydrogenase: leuB.

Reaction sequence 83 (genes listed for only part of it):
1. Ascorbate <=> L-Ascorbate 6-phosphate. Protein N(pi)-phospho-L-histidine + Ascorbate <=> Protein histidine + L-Ascorbate 6-phosphate (R07671, EC 2.7.1.194). Catalysed by ascorbate PTS system EIIA or EIIAB component: ptsN1 (BZ21_1895); ascorbate PTS system EIIB component: BZ21_1896; ascorbate PTS system EIIC component: BZ21_1897.
2. L-Ascorbate 6-phosphate <=> 3-Dehydro-L-gulonate 6-phosphate. Reaction R07677. No gene is listed for this step.
3. 3-Dehydro-L-gulonate 6-phosphate <=> L-Xylulose 5-phosphate. Reaction R07125. No gene is listed for this step.
4. L-Xylulose 5-phosphate <=> L-Ribulose 5-phosphate. L-Ribulose 5-phosphate <=> L-Xylulose 5-phosphate (R03244, EC 5.1.3.22). Catalysed by L-ribulose-5-phosphate 3-epimerase: BZ21_1.
5. L-Ribulose 5-phosphate <=> D-Xylulose 5-phosphate (R05850, EC 5.1.3.4). Catalysed by L-ribulose-5-phosphate 4-epimerase: araD (BZ21_1432), araD (BZ21_7).

Reaction sequence 84 (genes listed for only part of it):
1. L-Methionine <=> S-Adenosyl-L-methionine. Reaction R00177 (metK), as in step 1 of reaction sequence 8.
2. S-Adenosyl-L-methionine <=> S-Adenosyl-L-homocysteine. Reaction R10404. No gene is listed for this step.
3. S-Adenosyl-L-homocysteine <=> S-Ribosyl-L-homocysteine. S-Adenosyl-L-homocysteine + H2O <=> S-Ribosyl-L-homocysteine + Adenine (R00194, EC 3.2.2.9). Catalysed by adenosylhomocysteine nucleosidase: mtnN.
4. S-Ribosyl-L-homocysteine <=> L-Homocysteine. S-Ribosyl-L-homocysteine <=> (S)-4,5-Dihydroxypentane-2,3-dione + L-Homocysteine (R01291, EC 4.4.1.21). Catalysed by S-ribosylhomocysteine lyase: luxS (BZ21_37).
5. L-Homocysteine <=> L-Cystathionine. Reaction R10305. No gene is listed for this step.
6. L-Cystathionine <=> L-Cysteine. Reaction R01001. No gene is listed for this step.

Reaction sequence 85 (genes listed for only part of it):
1. 5-(2-Hydroxyethyl)-4-methylthiazole <=> 4-Methyl-5-(2-phosphooxyethyl)thiazole. Reaction R04448. No gene is listed for this step.
2. New starting compound: 4-Amino-5-hydroxymethyl-2-methylpyrimidine <=> 4-Amino-2-methyl-5-(phosphooxymethyl)pyrimidine. ATP + 4-Amino-5-hydroxymethyl-2-methylpyrimidine <=> ADP + 4-Amino-2-methyl-5-(phosphooxymethyl)pyrimidine (R03471, EC 2.7.1.49). Catalysed by hydroxymethylpyrimidine/phosphomethylpyrimidine kinase: thiD.
3. 4-Amino-2-methyl-5-(phosphooxymethyl)pyrimidine <=> 4-Amino-5-hydroxymethyl-2-methylpyrimidine diphosphate. Reaction R04509 (thiD), as in step 7 of reaction sequence 18.
4. 4-Amino-5-hydroxymethyl-2-methylpyrimidine diphosphate + 4-Methyl-5-(2-phosphooxyethyl)thiazole <=> Thiamin monophosphate. 4-Amino-5-hydroxymethyl-2-methylpyrimidine diphosphate + 4-Methyl-5-(2-phosphooxyethyl)thiazole <=> Diphosphate + Thiamin monophosphate (R03223, EC 2.5.1.3). Catalysed by thiamine-phosphate pyrophosphorylase: thiE.

Reaction sequence 86 (genes listed for only part of it):
1. Dimethylallyl diphosphate + Isopentenyl diphosphate <=> Geranyl diphosphate. Dimethylallyl diphosphate + Isopentenyl diphosphate <=> Diphosphate + Geranyl diphosphate (R01658, EC 2.5.1.1). Catalysed by farnesyl diphosphate synthase: ispA (BZ21_185).
2. Geranyl diphosphate + Isopentenyl diphosphate <=> trans,trans-Farnesyl diphosphate. Geranyl diphosphate + Isopentenyl diphosphate <=> Diphosphate + trans,trans-Farnesyl diphosphate (R02003, EC 2.5.1.10). Catalysed by farnesyl diphosphate synthase: ispA.
3. trans,trans-Farnesyl diphosphate + Isopentenyl diphosphate <=> Geranylgeranyl diphosphate. Reaction R02061. No gene is listed for this step.

Reaction sequence 87 (genes listed for only part of it):
1. L-Histidine <=> D-Histidine. Reaction R12313. No gene is listed for this step.
2. D-Histidine <=> (2S)-2-Amino-4-{[(1R)-1-carboxy-2-(1H-imidazol-4-yl)ethyl]amino}butanoate. S-Adenosyl-L-methionine + D-Histidine <=> (2S)-2-Amino-4-{[(1R)-1-carboxy-2-(1H-imidazol-4-yl)ethyl]amino}butanoate + 5'-Methylthioadenosine (R12341, EC 2.5.1.152). Catalysed by histidine 2-aminobutanoyltransferase: BZ21_648.
3. (2S)-2-Amino-4-{[(1R)-1-carboxy-2-(1H-imidazol-4-yl)ethyl]amino}butanoate <=> Staphylopine. Staphylopine + NADP+ + H2O <=> (2S)-2-Amino-4-{[(1R)-1-carboxy-2-(1H-imidazol-4-yl)ethyl]amino}butanoate + Pyruvate + NADPH + H+ (R12237, EC 1.5.1.52). Catalysed by staphylopine/pseudopaline/yersinopine dehydrogenase: BZ21_649.

Reaction sequence 88 (genes listed for only part of it):
1. GMP <=> Guanosine. GMP + H2O <=> Guanosine + Orthophosphate (R01227, EC 3.1.3.5, 3.1.3.-). Catalysed by 5'-nucleotidase: BZ21_372; 5'/3'-nucleotidase: surE; 5'-nucleotidase / UDP-sugar diphosphatase: BZ21_263; GMP/IMP 5'-nucleotidase: BZ21_3093.
2. Guanosine <=> Guanine. Guanosine + Orthophosphate <=> Guanine + alpha-D-Ribose 1-phosphate (R02147, EC 2.4.2.1). Catalysed by purine-nucleoside phosphorylase: xapA; purine-nucleoside phosphorylase: deoD; purine-nucleoside/S-methyl-5'-thioadenosine phosphorylase / adenosine deaminase: BZ21_88; purine/pyrimidine-nucleoside phosphorylase: BZ21_156.
3. Guanine <=> Xanthine. Reaction R01676. No gene is listed for this step.
4. Xanthine <=> Urate. Reaction R02103 or R02107. No gene is listed for this step.

Reaction sequence 89 (genes listed for only part of it):
1. D-Fructose 6-phosphate <=> D-Mannose 6-phosphate. D-Mannose 6-phosphate <=> D-Fructose 6-phosphate (R00772, EC 5.3.1.8). Catalysed by mannose-6-phosphate isomerase: manA (BZ21_1467).
2. D-Mannose 6-phosphate <=> D-Mannose 1-phosphate (R01818, EC 5.4.2.8). Catalysed by phosphomannomutase: BZ21_1817.
3. D-Mannose 1-phosphate <=> GDP-mannose. Reaction R00885. No gene is listed for this step.

Reaction sequence 90 (genes listed for only part of it):
1. GDP-mannose <=> GDP-4-dehydro-6-deoxy-D-mannose. Reaction R00888. No gene is listed for this step.
2. GDP-4-dehydro-6-deoxy-D-mannose <=> GDP-6-deoxy-D-mannose. GDP-6-deoxy-D-mannose + NAD+ <=> GDP-4-dehydro-6-deoxy-D-mannose + NADH + H+ (R03397, EC 1.1.1.281). Catalysed by GDP-4-dehydro-6-deoxy-D-mannose reductase: BZ21_253. Alternatively: GDP-6-deoxy-D-mannose + NADP+ <=> GDP-4-dehydro-6-deoxy-D-mannose + NADPH + H+ (R03399, EC 1.1.1.281). Catalysed by GDP-4-dehydro-6-deoxy-D-mannose reductase: BZ21_253.

Further reactions:
* 3-Oxopropanoate <=> 3-Hydroxypropanoate. 3-Hydroxypropanoate + NADP+ <=> 3-Oxopropanoate + NADPH + H+ (R09289, EC 1.1.1.-). Catalysed by 3-hydroxy acid dehydrogenase / malonic semialdehyde reductase: ydfG (BZ21_1476).
* 3-Hydroxypropionyl-CoA <=> Propenoyl-CoA. 3-Hydroxypropionyl-CoA <=> Propenoyl-CoA + H2O (R03045, EC 4.2.1.17). Catalysed by 3-hydroxyacyl-CoA dehydrogenase / enoyl-CoA hydratase / 3-hydroxybutyryl-CoA epimerase: fadJ; 3-hydroxyacyl-CoA dehydrogenase / enoyl-CoA hydratase / 3-hydroxybutyryl-CoA epimerase / enoyl-CoA isomerase: fadB.
* Propenoyl-CoA <=> Propanoyl-CoA. Propanoyl-CoA + NADP+ <=> Propenoyl-CoA + NADPH + H+ (R00919, EC 1.3.1.-). Catalysed by acrylyl-CoA reductase (NADPH): BZ21_2894.
* (3S)-Citramalyl-CoA <=> Acetyl-CoA + Pyruvate (R00237, EC 4.1.3.25). Catalysed by (S)-citramalyl-CoA lyase: BZ21_1197.
* 2-Hydroxymuconate <=> gamma-Oxalocrotonate (R03966, EC 5.3.2.6). Catalysed by 4-oxalocrotonate tautomerase: dmpI (BZ21_3182).
* Acetaldehyde <=> Acetyl-CoA. Acetaldehyde + CoA + NAD+ <=> Acetyl-CoA + NADH + H+ (R00228, EC 1.2.1.10). Catalysed by acetaldehyde dehydrogenase / alcohol dehydrogenase: adhE (BZ21_1384).
* 2-Hydroxy-5-methyl-cis,cis-muconate <=> 2-Oxo-5-methyl-cis-muconate (R05389, EC 5.3.2.6). Catalysed by 4-oxalocrotonate tautomerase: dmpI.
* 3-Oxo-OPC8-CoA <=> OPC6-CoA. OPC6-CoA + Acetyl-CoA <=> CoA + 3-Oxo-OPC8-CoA (R07891, EC 2.3.1.16). Catalysed by acetyl-CoA acyltransferase: fadI, fadA.
* 3-Oxo-OPC6-CoA <=> OPC4-CoA. OPC4-CoA + Acetyl-CoA <=> CoA + 3-Oxo-OPC6-CoA (R07895, EC 2.3.1.16). Catalysed by acetyl-CoA acyltransferase: fadI, fadA.
* 3-Oxo-OPC4-CoA <=> (+)-7-Isojasmonic acid CoA. (+)-7-Isojasmonic acid CoA + Acetyl-CoA <=> CoA + 3-Oxo-OPC4-CoA (R07899, EC 2.3.1.16). Catalysed by acetyl-CoA acyltransferase: fadI, fadA.
* 2-Oxoglutarate <=> L-Glutamate. L-Glutamate + NADP+ + H2O <=> 2-Oxoglutarate + Ammonia + NADPH + H+ (R00248, EC 1.4.1.13, 1.4.1.4). Catalysed by glutamate dehydrogenase (NADP+): gdhA (BZ21_3165); glutamate synthase (NADPH) large chain: BZ21_2828; glutamate synthase (NADPH) small chain: BZ21_2829.
* Acetoacetyl-CoA + Acetyl-CoA <=> (S)-3-Hydroxy-3-methylglutaryl-CoA. (S)-3-Hydroxy-3-methylglutaryl-CoA + CoA <=> Acetyl-CoA + H2O + Acetoacetyl-CoA (R01978, EC 2.3.3.10). Catalysed by hydroxymethylglutaryl-CoA synthase: BZ21_811.
* trans-Anhydromevalonate 5-phosphate <=> Isopentenyl phosphate. trans-Anhydromevalonate 5-phosphate <=> Isopentenyl phosphate + CO2 (R12895, EC 4.1.1.126). Catalysed by flavin prenyltransferase: BZ21_1907.
* 5-Oxopentanoate <=> Glutarate. 5-Oxopentanoate + NAD+ + H2O <=> Glutarate + NADH + H+ (R02401, EC 1.2.1.20). Catalysed by succinate-semialdehyde dehydrogenase / glutarate-semialdehyde dehydrogenase: BZ21_2872, gabD.
* L-Lysine <=> D-Lysine (R00460, EC 5.1.1.10). Catalysed by amino-acid racemase: BZ21_1921; amino-acid racemase: alr (BZ21_1681).
* L-2-Aminoadipate <=> 2-Oxoadipate. L-2-Aminoadipate + 2-Oxoglutarate <=> 2-Oxoadipate + L-Glutamate (R01939, EC 2.6.1.39). Catalysed by 2-aminoadipate transaminase: BZ21_1205.
* 2-Oxoadipate <=> (R)-2-Hydroxyglutarate. 2-Oxoadipate + Oxygen <=> (R)-2-Hydroxyglutarate + CO2 (R13011, EC 1.13.11.93). Catalysed by 2-oxoadipate dioxygenase/decarboxylase: BZ21_700.
* (R)-2-Hydroxyglutarate <=> 2-Oxoglutarate (R13036, EC 1.1.-.-). Catalysed by (R)-2-hydroxyglutarate dehydrogenase: BZ21_1604.
* Hydroxypyruvate <=> D-Glycerate. D-Glycerate + NAD+ <=> Hydroxypyruvate + NADH + H+ (R01388, EC 1.1.1.81). Catalysed by glyoxylate/hydroxypyruvate/2-ketogluconate reductase: BZ21_3267.
* D-Glycerate <=> 2-Phospho-D-glycerate. D-Glycerate + ATP <=> 2-Phospho-D-glycerate + ADP (R08572, EC 2.7.1.165). Catalysed by glycerate 2-kinase: BZ21_3173.
* 2-Phosphoglycolate <=> Glycolate. 2-Phosphoglycolate + H2O <=> Glycolate + Orthophosphate (R01334, EC 3.1.3.18). Catalysed by phosphoglycolate phosphatase: gph (BZ21_3078).
* Glyoxylate + L-Glutamate <=> 2-Oxoglutarate + Glycine. Glycine + 2-Oxoglutarate <=> Glyoxylate + L-Glutamate (R00372, EC 2.6.1.-). Catalysed by 2-aminoadipate transaminase: BZ21_1205.
* Glyoxylate <=> Glycine. L-Alanine + Glyoxylate <=> Pyruvate + Glycine (R00369, EC 2.6.1.-). Catalysed by 2-aminoadipate transaminase: BZ21_1205.
* Hydroxypyruvate <=> D-Glycerate. D-Glycerate + NADP+ <=> Hydroxypyruvate + NADPH + H+ (R01392, EC 1.1.1.79, 1.1.1.81). Catalysed by glyoxylate/hydroxypyruvate/2-ketogluconate reductase: BZ21_3267.

The pathway described above: Metabolic pathways - Yersinia pseudotuberculosis MD67
KEGG pathway ypu01100
